One subsystem of output (mishakula-group/BioEMMA_article), a genome-scale metabolic model of an organism or community that the file does not name: 3 reactions and 8 genes.

- H+ + NADH + Maleylacetate -> NAD + 3-Oxoadipate in the cytosol. 3-oxoadipate:NAD+ oxidoreductase (EC 1.3.1.32), encoded by GJPNBCKF_00715 or GJPNBCKF_02933 or GJPNBCKF_03039 or GJPNBCKF_03333 or GJPNBCKF_03409 or GJPNBCKF_03979 or GJPNBCKF_04011 or GJPNBCKF_04182.
- H+ + NADPH + Maleylacetate -> NADP + 3-Oxoadipate in the cytosol. 3-oxoadipate:NADP+ oxidoreductase (EC 1.3.1.32), encoded by GJPNBCKF_00715 or GJPNBCKF_02933 or GJPNBCKF_03039 or GJPNBCKF_03333 or GJPNBCKF_03409 or GJPNBCKF_03979 or GJPNBCKF_04011 or GJPNBCKF_04182.
- H+ + NADH + 5-Methylmaleylacetate -> NAD + 2-Methyl-3-oxoadipate in the cytosol. maleylacetate reductase (EC 1.3.1.32), encoded by GJPNBCKF_00715 or GJPNBCKF_02933 or GJPNBCKF_03039 or GJPNBCKF_03333 or GJPNBCKF_03409 or GJPNBCKF_03979 or GJPNBCKF_04011 or GJPNBCKF_04182.

Subsystem: 4-aminophenol degradation